1-butanol autotrophic biosynthesis (engineered) in Klebsiella variicola
Subsystem of Klebsiella_variicola_Metacyc (JunGeng/Microbiota-D3), a genome-scale metabolic model of Klebsiella variicola. It holds 5 reactions and 8 genes.

- 2-phospho-D-glycerate <-> 3-phospho-D-glycerate in the system. 2,3-bisphosphoglycerate-independent phosphoglycerate mutase;2,3-bisphosphoglycerate-dependent phosphoglycerate mutase;cofactor-independent phosphoglycerate mutase (EC 5.4.2.12), encoded by WP_008806854.1.
- ATP + 3-phospho-D-glycerate <-> ADP + 3-phospho-D-glyceroyl-phosphate in the system. phosphoglycerate kinase;3-phosphoglycerate kinase (EC 2.7.2.3), encoded by WP_008806453.1.
- 2-phospho-D-glycerate <-> phosphoenolpyruvate + H2O in the system. enolase;phosphoglycerate enolase;phosphopyruvate hydratase (EC 4.2.1.11), encoded by WP_008806243.1.
- ADP + phosphoenolpyruvate + H+ -> ATP + pyruvate in the system. pyruvate kinase (EC 2.7.1.40), encoded by WP_002911440.1 or WP_012541397.1.
- CoA + NAD+ + pyruvate -> acetyl-CoA + CO2 + NADH in the system. pyruvate dehydrogenase, encoded by WP_002888731.1 or WP_040972949.1 or WP_040973072.1.